EMBL GEMs Clostridium saccharolyticum WM1: Murein Biosynthesis
Organism: Clostridium saccharolyticum WM1
13 reactions and 7 genes.
The model file names no subsystems; reactions are grouped by the subsystem or pathway that their identifiers have in BiGG, VMH, KEGG or MetaCyc, so a group may be only a fragment of its pathway.

- N-Acetyl-D-mannosamine + H2O + Phosphoenolpyruvate → N-Acetylneuraminate + Phosphate in the cytosol. N-Acetylneuraminate pyruvate-lyase (EC 2.5.1.56), encoded by WP_013273537.1.
- H2O + Two linked disacharide pentapeptide and tripeptide murein units (uncrosslinked, middle of chain) → D-Alanine + Two linked disacharide tetrapeptide and tripeptide murein units (uncrosslinked, middle of chain) in the periplasm. Murein D,D-carboxypeptidase (murein5p3p) (periplasm) (EC 3.4.16.4), encoded by WP_013271400.1 or WP_013273168.1.
- H2O + Two linked disacharide tetrapeptide and tripeptide murein units (uncrosslinked, middle of chain) → D-Alanine + Two linked disacharide tripeptide murein units (uncrosslinked, middle of chain) in the periplasm. Murein L,D-carboxypeptidase (murein4p3p) (periplasm) (EC 3.4.17.13), no gene assigned.
- 2 Undecaprenyl-diphospho-N-acetylmuramoyl-(N-acetylglucosamine)-L-ala-D-glu-meso-2,6-diaminopimeloyl-D-ala-D-ala [cytosol] → 2 H+ [cytosol] + 2 Undecaprenyl diphosphate [cytosol] + Two linked disacharide pentapeptide murein units (uncrosslinked, middle of chain) [periplasm]. Murein polymerizing transglycosylase, encoded by WP_013272256.1 or WP_013273118.1 or WP_081443042.1.
- Two linked disacharide pentapeptide murein units (uncrosslinked, middle of chain) → D-Alanine + Two disacharide linked murein units, pentapeptide crosslinked tetrapeptide (A2pm->D-ala) (middle of chain) in the periplasm. Murein crosslinking transpeptidase 1A:(A2pm->D-ala) (periplasm), encoded by WP_013273940.1.
- H2O + Two disacharide linked murein units, pentapeptide crosslinked tetrapeptide (A2pm->D-ala) (middle of chain) → D-Alanine + Two disacharide linked murein units, tetrapeptide corsslinked tetrapeptide (A2pm->D-ala) (middle of chain) in the periplasm. Murein D,D-carboxypeptidase (murein5px4p) (periplasm) (EC 3.4.16.4), encoded by WP_013271400.1 or WP_013273168.1.
- Two linked disacharide pentapeptide murein units (uncrosslinked, middle of chain) → D-Alanyl-D-alanine + Two disacharide linked murein units, pentapeptide corsslinked tripeptide (A2pm->A2pm) (middle of chain) in the periplasm. Murein crosslinking transpeptidase 1B:(A2pm->A2pm) (periplasm), encoded by WP_013273940.1.
- H2O + Two linked disacharide pentapeptide murein units (uncrosslinked, middle of chain) → D-Alanine + Two linked disacharide pentapeptide and tetrapeptide murein units (uncrosslinked, middle of chain) in the periplasm. Murein D,D-carboxypeptidase (murein5p5p) (periplasm) (EC 3.4.16.4), encoded by WP_013271400.1 or WP_013273168.1.
- H2O + Two linked disacharide pentapeptide and tetrapeptide murein units (uncrosslinked, middle of chain) → D-Alanine + Two linked disacharide tetrapeptide murein units (uncrosslinked, middle of chain) in the periplasm. Murein D,D-carboxypeptidase (murein5p4p) (periplasm) (EC 3.4.16.4), encoded by WP_013271400.1 or WP_013273168.1.
- H2O + Two linked disacharide tetrapeptide murein units (uncrosslinked, middle of chain) → D-Alanine + Two linked disacharide tetrapeptide and tripeptide murein units (uncrosslinked, middle of chain) in the periplasm. Murein L,D-carboxypeptidase (murein4p4p) (periplasm) (EC 3.4.17.13), no gene assigned.
- Undecaprenyl-diphospho-N-acetylmuramoyl-(N-acetylglucosamine)-L-ala-D-glu-meso-2,6-diaminopimeloyl-D-ala-D-ala [cytosol] + Two linked disacharide pentapeptide murein units (uncrosslinked, middle of chain) [periplasm] → H+ [cytosol] + Undecaprenyl diphosphate [cytosol] + Three linked disacharide pentapeptide murein units (uncrosslinked, middle of chain) [periplasm]. Murein polymerizing transglycosylase 2 (three linked units), no gene assigned.
- Three linked disacharide pentapeptide murein units (uncrosslinked, middle of chain) → 2 D-Alanine + Three disacharide linked murein units (pentapeptide crosslinked tetrapeptide (A2pm->D-ala) tetrapeptide corsslinked tetrapeptide (A2pm->D-ala)) (middle of chain) in the periplasm. Murein crosslinking transpeptidase 1A:(A2pm->D-ala) (periplasm), encoded by WP_013273940.1.
- H2O + Three disacharide linked murein units (pentapeptide crosslinked tetrapeptide (A2pm->D-ala) tetrapeptide corsslinked tetrapeptide (A2pm->D-ala)) (middle of chain) → D-Alanine + Three disacharide linked murein units (tetrapeptide crosslinked tetrapeptide (A2pm->D-ala) & tetrapeptide corsslinked tetrapeptide (A2pm->D-ala)) (middle of chain) in the periplasm. Murein D,D-carboxypeptidase (murein5px4px4p) (periplasm) (EC 3.4.16.4), encoded by WP_013271400.1 or WP_013273168.1.